A KEGG organism pathway
Organism: Wolbachia endosymbiont of Dipetalonema caudispina (Prokaryotes > Bacteria > Alphaproteobacteria > Wolbachia)
The steps and any description are KEGG's general ones. This genome's genes are matched to them by orthology.

Genes:
  secY (GOY14_02340): preprotein translocase subunit SecY [K03076]
  secE (GOY14_00855): preprotein translocase subunit SecE [K03073]
  secG (GOY14_01680): preprotein translocase subunit SecG [K03075]
  secD (GOY14_01505): protein translocase subunit SecD [K03072]
  secF (GOY14_01335): protein translocase subunit SecF [K03074]
  yajC (GOY14_03155): preprotein translocase subunit YajC [K03210]
  yidC (GOY14_01330): membrane protein insertase YidC [K03217]
  secA (GOY14_00560): preprotein translocase subunit SecA [K03070; EC 7.4.2.8]
  secB (GOY14_01835): protein-export chaperone SecB [K03071]
  GOY14_00305: signal recognition particle protein [K03106; EC 3.6.5.4]
  ftsY (GOY14_00475): signal recognition particle-docking protein FtsY [K03110]
  tatA (GOY14_02740): twin-arginine translocase TatA/TatE family subunit [K03116]
  tatC (GOY14_01980): twin-arginine translocase subunit TatC [K03118]
  lepB (GOY14_00450): signal peptidase I [K03100; EC 3.4.21.89]
  lspA (GOY14_00080): signal peptidase II [K03101; EC 3.4.23.36]

Name of this pathway: Protein export - Wolbachia endosymbiont of Dipetalonema caudispina
KEGG pathway weu03060
Class: Genetic Information Processing > Folding, sorting and degradation
